One subsystem of bin30.mdl (vicru93/Community-scale-metabolic-modelling-in-AD), a genome-scale metabolic model of an organism or community that the file does not name: 3 reactions and 2 genes.
The model file names no subsystems; reactions are grouped by the subsystem or pathway that their identifiers have in BiGG, VMH, KEGG or MetaCyc, so a group may be only a fragment of its pathway.

reaction | equation | compartment | EC | gene rule | PMID
Inorganic phosphate transporter | Phosphate [cytosol] + H+ [cytosol] -> Phosphate [extracellular space] + H+ [extracellular space] | several | 2.A.20.-.- | bin30.fa_assembly.RAST.CDS.1791 and bin30.fa_assembly.RAST.CDS.1791_mRNA | -
O2 transport via diffusion | O2 [extracellular space] -> O2 [cytosol] | several | - | - | -
CO2 transporter via diffusion | CO2 [extracellular space] <-> CO2 [cytosol] | several | - | - | -

Subsystem: Transport, Mitochondrial